1403338.3 (emmamglass/PATHGENN): beta-Alanine metabolism
Organism: Porphyromonas gingivalis A7A1-28
3 reactions and 3 genes.
The model file names no subsystems; reactions are grouped by the subsystem or pathway that their identifiers have in BiGG, VMH, KEGG or MetaCyc, so a group may be only a fragment of its pathway.
Gene identifiers with a prefix, such as lbj:LBJ_1648, appear to be sequence matches in KEGG and can belong to other species.

reaction | equation | compartment | EC | gene rule | PMID
rxn32155_c: Propanoyl-Coa:(Acceptor) 2,3-Oxidoreductase | Acrylyl-CoA + FADH2 → FAD + Propionyl-CoA | cytosol | 1.3.99.3 | lbj:LBJ_1648 | -
rxn00346_c: L-Aspartate 1-Carboxy-Lyase (Beta-Alanine-Forming) | L-Aspartate + H+ → beta-Alanine + CO2 | cytosol | 4.1.1.11, 4.1.1.15 | pgi:PG_1114 | -
rxn35352_c: Pantoate:Beta-Alanine Ligase (Amp-Forming) | beta-Alanine + ATP + Pantoate → PAN + PPi + AMP + 2 H+ | cytosol | 6.3.2.1 | pgn:PGN_1492 | -